EMBL GEMs Rubrobacter aplysinae RV113: Cell Envelope Biosynthesis
Organism: Rubrobacter aplysinae RV113
101 reactions and 39 genes.
The model file names no subsystems; reactions are grouped by the subsystem or pathway that their identifiers have in BiGG, VMH, KEGG or MetaCyc, so a group may be only a fragment of its pathway.

1. 3-oxoacyl-[acyl-carrier-protein] reductase (n-C4:0), EC 1.1.1.100
   Acetoacetyl-ACP + H+ + NADPH <=> (3R)-3-Hydroxyacyl-[acyl-carrier protein] + NADP+  (cytosol)
   Genes: WP_047863846.1 or WP_047865838.1 or WP_047866199.1

2. 3-hydroxyacyl-[acyl-carrier-protein] dehydratase (n-C4:0), EC 4.2.1.58
   (3R)-3-Hydroxyacyl-[acyl-carrier protein] => But-2-enoyl-[acyl-carrier protein] + H2O  (cytosol)
   Genes: WP_047865886.1

3. Enoyl-[acyl-carrier-protein] reductase (NADH) (n-C4:0), EC 2.3.1.-
   But-2-enoyl-[acyl-carrier protein] + H+ + NADH => Butyryl-ACP (n-C4:0ACP) + NAD+  (cytosol)

4. 3-oxoacyl-[acyl-carrier-protein] synthase (n-C6:0), EC 2.3.1.86
   Butyryl-ACP (n-C4:0ACP) + H+ + Malonyl-[acyl-carrier protein] => 3-Oxohexanoyl-[acyl-carrier protein] + Acyl carrier protein + CO2  (cytosol)
   Genes: WP_047865836.1 or WP_047866527.1 or WP_084709538.1

5. 3-oxoacyl-[acyl-carrier-protein] reductase (n-C6:0), EC 2.3.1.86
   3-Oxohexanoyl-[acyl-carrier protein] + H+ + NADPH <=> (R)-3-Hydroxyhexanoyl-[acyl-carrier protein] + NADP+  (cytosol)
   Genes: WP_047863846.1 or WP_047865838.1 or WP_047866199.1

6. 3-hydroxyacyl-[acyl-carrier-protein] dehydratase (n-C6:0), EC 4.2.1.59
   (R)-3-Hydroxyhexanoyl-[acyl-carrier protein] => H2O + Trans-Hex-2-enoyl-[acyl-carrier protein]  (cytosol)
   Genes: WP_047865886.1

7. Enoyl-[acyl-carrier-protein] reductase (NADH) (n-C6:0), EC 2.3.1.-
   H+ + NADH + Trans-Hex-2-enoyl-[acyl-carrier protein] => Hexanoyl-ACP (n-C6:0ACP) + NAD+  (cytosol)

8. 3-oxoacyl-[acyl-carrier-protein] synthase (n-C8:0), EC 2.3.1.86
   H+ + Hexanoyl-ACP (n-C6:0ACP) + Malonyl-[acyl-carrier protein] => 3-Oxooctanoyl-[acyl-carrier protein] + Acyl carrier protein + CO2  (cytosol)
   Genes: WP_047865836.1 or WP_047866527.1 or WP_084709538.1

9. 3-oxoacyl-[acyl-carrier-protein] reductase (n-C8:0), EC 2.3.1.86
   3-Oxooctanoyl-[acyl-carrier protein] + H+ + NADPH <=> (R)-3-Hydroxyoctanoyl-[acyl-carrier protein] + NADP+  (cytosol)
   Genes: WP_047863846.1 or WP_047865838.1 or WP_047866199.1

10. 3-hydroxyacyl-[acyl-carrier-protein] dehydratase (n-C8:0), EC 4.2.1.59
   (R)-3-Hydroxyoctanoyl-[acyl-carrier protein] => H2O + Trans-Oct-2-enoyl-[acyl-carrier protein]  (cytosol)
   Genes: WP_047865886.1

11. Enoyl-[acyl-carrier-protein] reductase (NADPH) (n-C8:0), EC 2.3.1.86
   H+ + NADPH + Trans-Oct-2-enoyl-[acyl-carrier protein] => NADP+ + Octanoyl-ACP (n-C8:0ACP)  (cytosol)

12. 3-oxoacyl-[acyl-carrier-protein] synthase (n-C10:0), EC 2.3.1.86
   H+ + Malonyl-[acyl-carrier protein] + Octanoyl-ACP (n-C8:0ACP) => 3-Oxodecanoyl-[acyl-carrier protein] + Acyl carrier protein + CO2  (cytosol)
   Genes: WP_047865836.1 or WP_047866527.1 or WP_084709538.1

13. 3-oxoacyl-[acyl-carrier-protein] reductase (n-C10:0), EC 2.3.1.86
   3-Oxodecanoyl-[acyl-carrier protein] + H+ + NADPH <=> (R)-3-Hydroxydecanoyl-[acyl-carrier protein] + NADP+  (cytosol)
   Genes: WP_047863846.1 or WP_047865838.1 or WP_047866199.1

14. 3-hydroxyacyl-[acyl-carrier-protein] dehydratase (n-C10:0), EC 4.2.1.59
   (R)-3-Hydroxydecanoyl-[acyl-carrier protein] => H2O + Trans-Dec-2-enoyl-[acyl-carrier protein]  (cytosol)
   Genes: WP_047865886.1

15. Enoyl-[acyl-carrier-protein] reductase (NADH) (n-C10:0), EC 2.3.1.-
   H+ + NADH + Trans-Dec-2-enoyl-[acyl-carrier protein] => Decanoyl-ACP (n-C10:0ACP) + NAD+  (cytosol)

16. 3-oxoacyl-[acyl-carrier-protein] synthase (n-C12:0), EC 2.3.1.86
   Decanoyl-ACP (n-C10:0ACP) + H+ + Malonyl-[acyl-carrier protein] => 3-Oxododecanoyl-[acyl-carrier protein] + Acyl carrier protein + CO2  (cytosol)
   Genes: WP_047865836.1 or WP_047866527.1 or WP_084709538.1

17. 3-oxoacyl-[acyl-carrier-protein] reductase (n-C12:0), EC 2.3.1.86
   3-Oxododecanoyl-[acyl-carrier protein] + H+ + NADPH <=> (R)-3-Hydroxydodecanoyl-[acyl-carrier protein] + NADP+  (cytosol)
   Genes: WP_047863846.1 or WP_047865838.1 or WP_047866199.1

18. 3-hydroxyacyl-[acyl-carrier-protein] dehydratase (n-C12:0), EC 4.2.1.59
   (R)-3-Hydroxydodecanoyl-[acyl-carrier protein] => H2O + Trans-Dodec-2-enoyl-[acyl-carrier protein]  (cytosol)
   Genes: WP_047865886.1

19. Enoyl-[acyl-carrier-protein] reductase (NADH) (n-C12:0), EC 2.3.1.-
   H+ + NADH + Trans-Dodec-2-enoyl-[acyl-carrier protein] => Dodecanoyl-ACP (n-C12:0ACP) + NAD+  (cytosol)

20. 3-oxoacyl-[acyl-carrier-protein] synthase (n-C14:0), EC 2.3.1.86
   Dodecanoyl-ACP (n-C12:0ACP) + H+ + Malonyl-[acyl-carrier protein] => 3-Oxotetradecanoyl-[acyl-carrier protein] + Acyl carrier protein + CO2  (cytosol)
   Genes: WP_047865836.1 or WP_047866527.1 or WP_084709538.1

21. 3-oxoacyl-[acyl-carrier-protein] reductase (n-C14:0), EC 2.3.1.86
   3-Oxotetradecanoyl-[acyl-carrier protein] + H+ + NADPH <=> (R)-3-Hydroxytetradecanoyl-[acyl-carrier protein] + NADP+  (cytosol)
   Genes: WP_047863846.1 or WP_047865838.1 or WP_047866199.1

22. 3-hydroxyacyl-[acyl-carrier-protein] dehydratase (n-C14:0), EC 4.2.1.59
   (R)-3-Hydroxytetradecanoyl-[acyl-carrier protein] => H2O + Trans-Tetradec-2-enoyl-[acyl-carrier protein]  (cytosol)
   Genes: WP_047865886.1

23. Enoyl-[acyl-carrier-protein] reductase (NADH) (n-C14:0), EC 2.3.1.-
   H+ + NADH + Trans-Tetradec-2-enoyl-[acyl-carrier protein] => Myristoyl-ACP (n-C14:0ACP) + NAD+  (cytosol)

24. 3-oxoacyl-[acyl-carrier-protein] synthase (n-C16:0), EC 2.3.1.86
   H+ + Malonyl-[acyl-carrier protein] + Myristoyl-ACP (n-C14:0ACP) => 3-Oxohexadecanoyl-[acyl-carrier protein] + Acyl carrier protein + CO2  (cytosol)
   Genes: WP_047865836.1 or WP_047866527.1 or WP_084709538.1

25. 3-oxoacyl-[acyl-carrier-protein] reductase (n-C16:0), EC 2.3.1.86
   3-Oxohexadecanoyl-[acyl-carrier protein] + H+ + NADPH <=> R-3-hydroxypalmitoyl-[acyl-carrier protein] + NADP+  (cytosol)
   Genes: WP_047863846.1 or WP_047865838.1 or WP_047866199.1

26. 3-hydroxyacyl-[acyl-carrier-protein] dehydratase (n-C16:0), EC 4.2.1.59
   R-3-hydroxypalmitoyl-[acyl-carrier protein] => H2O + Trans-Hexadec-2-enoyl-[acyl-carrier protein]  (cytosol)
   Genes: WP_047865886.1

27. Enoyl-[acyl-carrier-protein] reductase (NADH) (n-C16:0), EC 1.3.1.9
   H+ + NADH + Trans-Hexadec-2-enoyl-[acyl-carrier protein] => NAD+ + Palmitoyl-ACP (n-C16:0ACP)  (cytosol)

28. 3-oxoacyl-[acyl-carrier-protein] synthase (n-C18:0), EC 2.3.1.41
   H+ + Malonyl-[acyl-carrier protein] + Palmitoyl-ACP (n-C16:0ACP) => 3-Oxooctadecanoyl-[acyl-carrier protein] + Acyl carrier protein + CO2  (cytosol)
   Genes: WP_047865836.1 or WP_047866527.1 or WP_084709538.1

29. 3-oxoacyl-[acyl-carrier-protein] reductase (n-C18:0), EC 1.1.1.100
   3-Oxooctadecanoyl-[acyl-carrier protein] + H+ + NADPH <=> (R)-3-Hydroxyoctadecanoyl-[acyl-carrier protein] + NADP+  (cytosol)
   Genes: WP_047863846.1 or WP_047865838.1 or WP_047866199.1

30. 3-hydroxyacyl-[acyl-carrier-protein] dehydratase (n-C18:0), EC 4.2.1.61
   (R)-3-Hydroxyoctadecanoyl-[acyl-carrier protein] => H2O + Trans-octadec-2-enoyl-[acyl-carrier protein]  (cytosol)
   Genes: WP_047865886.1

31. Enoyl-[acyl-carrier-protein] reductase (NADH) (n-C18:0), EC 1.3.1.9
   H+ + NADH + Trans-octadec-2-enoyl-[acyl-carrier protein] => NAD+ + Octadecanoyl-ACP (n-C18:0ACP)  (cytosol)

32. Acyl-[acyl-carrier-protein] synthetase (n-C14:0), EC 6.2.1.20
   Acyl carrier protein + ATP + Tetradecanoate (n-C14:0) => AMP + Myristoyl-ACP (n-C14:0ACP) + Diphosphate  (cytosol)

33. Acyl-[acyl-carrier-protein] synthetase  (n-C14:1), EC 6.2.1.20
   Acyl carrier protein + ATP + Tetradecenoate (n-C14:1) => AMP + Diphosphate + Cis-tetradec-7-enoyl-[acyl-carrier protein] (n-C14:1)  (cytosol)

34. 3-oxoacyl-[acyl-carrier-protein] synthase (n-C16:1), EC 2.3.1.41
   H+ + Malonyl-[acyl-carrier protein] + Cis-tetradec-7-enoyl-[acyl-carrier protein] (n-C14:1) => 3-oxo-cis-palm-9-eoyl-[acyl-carrier protein] + Acyl carrier protein + CO2  (cytosol)
   Genes: WP_047865836.1 or WP_047866527.1 or WP_084709538.1

35. 3-oxoacyl-[acyl-carrier-protein] reductase (n-C16:1), EC 1.1.1.100
   3-oxo-cis-palm-9-eoyl-[acyl-carrier protein] + H+ + NADPH => (R)-3-hydroxy-cis-palm-9-eoyl-[acyl-carrier protein] + NADP+  (cytosol)
   Genes: WP_047863846.1 or WP_047865838.1 or WP_047866199.1

36. 3-hydroxyacyl-[acyl-carrier-protein] dehydratase (n-C16:1), EC 4.2.1.61
   (R)-3-hydroxy-cis-palm-9-eoyl-[acyl-carrier protein] => H2O + Trans-3-cis-9-palmitoleoyl-[acyl-carrier protein]  (cytosol)
   Genes: WP_047865886.1

37. Enoyl-[acyl-carrier-protein] reductase (NADH) (n-C16:1), EC 1.3.1.9
   H+ + NADH + Trans-3-cis-9-palmitoleoyl-[acyl-carrier protein] => Cis-hexadec-9-enoyl-[acyl-carrier protein] (n-C16:1) + NAD+  (cytosol)

38. 3-oxoacyl-[acyl-carrier-protein] synthase (n-C18:1), EC 2.3.1.179
   H+ + Cis-hexadec-9-enoyl-[acyl-carrier protein] (n-C16:1) + Malonyl-[acyl-carrier protein] => 3-oxo-cis-vacc-11-enoyl-[acyl-carrier protein] + Acyl carrier protein + CO2  (cytosol)
   Genes: WP_047865836.1 or WP_047866527.1 or WP_084709538.1

39. 3-oxoacyl-[acyl-carrier-protein] reductase (n-C18:1), EC 1.1.1.100
   3-oxo-cis-vacc-11-enoyl-[acyl-carrier protein] + H+ + NADPH => (R)-3-hydroxy-cis-vacc-11-enoyl-[acyl-carrier protein] + NADP+  (cytosol)
   Genes: WP_047863846.1 or WP_047865838.1 or WP_047866199.1

40. 3-hydroxyacyl-[acyl-carrier-protein] dehydratase (n-C18:1), EC 4.2.1.61
   (R)-3-hydroxy-cis-vacc-11-enoyl-[acyl-carrier protein] => H2O + Trans-3-cis-11-vacceoyl-[acyl-carrier protein]  (cytosol)
   Genes: WP_047865886.1

41. Enoyl-[acyl-carrier-protein] reductase (NADH) (n-C18:1), EC 1.3.1.9
   H+ + NADH + Trans-3-cis-11-vacceoyl-[acyl-carrier protein] => NAD+ + Cis-octadec-11-enoyl-[acyl-carrier protein] (n-C18:1)  (cytosol)

42. Enoyl-[acyl-carrier-protein] reductase (NADPH) (n-C18:1), EC 1.3.1.10
   H+ + NADPH + Trans-3-cis-11-vacceoyl-[acyl-carrier protein] => NADP+ + Cis-octadec-11-enoyl-[acyl-carrier protein] (n-C18:1)  (cytosol)

43. Acyl-[acyl-carrier-protein] synthetase  (n-C16:1)
   Acyl carrier protein + ATP + Hexadecenoate (n-C16:1) => AMP + Cis-hexadec-9-enoyl-[acyl-carrier protein] (n-C16:1) + Diphosphate  (cytosol)

44. Acyl-[acyl-carrier-protein] synthetase  (n-C18:0), EC 6.2.1.20
   Acyl carrier protein + ATP + Octadecanoate (n-C18:0) => AMP + Octadecanoyl-ACP (n-C18:0ACP) + Diphosphate  (cytosol)

45. Acyl-[acyl-carrier-protein] synthetase  (n-C12:0), EC 6.2.1.
   Acyl carrier protein + ATP + Dodecanoate (n-C12:0) => AMP + Dodecanoyl-ACP (n-C12:0ACP) + Diphosphate  (cytosol)

46. Enoyl-[acyl-carrier-protein] reductase (NADPH) (n-C16:0), EC 1.3.1.10
   H+ + NADPH + Trans-Hexadec-2-enoyl-[acyl-carrier protein] => NADP+ + Palmitoyl-ACP (n-C16:0ACP)  (cytosol)

47. Trans-2-decenoyl-ACP isomerase
   Trans-Dec-2-enoyl-[acyl-carrier protein] <=> Cis-dec-3-enoyl-[acyl-carrier protein] (n-C10:1)  (cytosol)

48. 3-oxoacyl-[acyl-carrier-protein] synthase (n-C12:1), EC 2.3.1.41
   Cis-dec-3-enoyl-[acyl-carrier protein] (n-C10:1) + H+ + Malonyl-[acyl-carrier protein] => 3-oxo-cis-dodec-5-enoyl-[acyl-carrier protein] + Acyl carrier protein + CO2  (cytosol)
   Genes: WP_047865836.1 or WP_047866527.1 or WP_084709538.1

49. 3-oxoacyl-[acyl-carrier-protein] reductase (n-C12:1), EC 1.1.1.100
   3-oxo-cis-dodec-5-enoyl-[acyl-carrier protein] + H+ + NADPH => (R)-3-hydroxy-cis-dodec-5-enoyl-[acyl-carrier protein] + NADP+  (cytosol)
   Genes: WP_047863846.1 or WP_047865838.1 or WP_047866199.1

50. 3-hydroxyacyl-[acyl-carrier-protein] dehydratase (n-C12:1), EC 4.2.1.61
   (R)-3-hydroxy-cis-dodec-5-enoyl-[acyl-carrier protein] => H2O + Trans-3-cis-5-dodecenoyl-[acyl-carrier protein]  (cytosol)
   Genes: WP_047865886.1

51. Enoyl-[acyl-carrier-protein] reductase (NADPH) (n-C12:1), EC 1.3.1.10
   H+ + NADPH + Trans-3-cis-5-dodecenoyl-[acyl-carrier protein] => Cis-dodec-5-enoyl-[acyl-carrier protein] (n-C12:1) + NADP+  (cytosol)

52. 3-oxoacyl-[acyl-carrier-protein] synthase (n-C14:1), EC 2.3.1.41
   Cis-dodec-5-enoyl-[acyl-carrier protein] (n-C12:1) + H+ + Malonyl-[acyl-carrier protein] => 3-oxo-cis-myristol-7-eoyl-[acyl-carrier protein] + Acyl carrier protein + CO2  (cytosol)
   Genes: WP_047865836.1 or WP_047866527.1 or WP_084709538.1

53. 3-oxoacyl-[acyl-carrier-protein] reductase (n-C14:1), EC 1.1.1.100
   3-oxo-cis-myristol-7-eoyl-[acyl-carrier protein] + H+ + NADPH => (R)-3-hydroxy-cis-myristol-7-eoyl-[acyl-carrier protein] + NADP+  (cytosol)
   Genes: WP_047863846.1 or WP_047865838.1 or WP_047866199.1

54. 3-hydroxyacyl-[acyl-carrier-protein] dehydratase (n-C14:1), EC 4.2.1.61
   (R)-3-hydroxy-cis-myristol-7-eoyl-[acyl-carrier protein] => H2O + Trans-3-cis-7-myristoleoyl-[acyl-carrier protein]  (cytosol)
   Genes: WP_047865886.1

55. Enoyl-[acyl-carrier-protein] reductase (NADPH) (n-C14:1), EC 1.3.1.10
   H+ + NADPH + Trans-3-cis-7-myristoleoyl-[acyl-carrier protein] => NADP+ + Cis-tetradec-7-enoyl-[acyl-carrier protein] (n-C14:1)  (cytosol)

56. Enoyl-[acyl-carrier-protein] reductase (NADPH) (n-C4:0), EC 2.3.1.86
   But-2-enoyl-[acyl-carrier protein] + H+ + NADPH => Butyryl-ACP (n-C4:0ACP) + NADP+  (cytosol)

57. D-alanine-D-alanine ligase (reversible), EC 6.3.2.4
   2 D-Alanine + ATP <=> ADP + D-Alanyl-D-alanine + H+ + Phosphate  (cytosol)
   Genes: WP_047865248.1 or WP_047866191.1

58. UDP-N-acetylmuramoyl-L-alanyl-D-glutamyl-meso-2,6-diaminopimeloyl-D-alanyl-D-alanine synthetase, EC 6.3.2.10
   D-Alanyl-D-alanine + ATP + UDP-N-acetylmuramoyl-L-alanyl-D-gamma-glutamyl-meso-2,6-diaminopimelate => ADP + H+ + Phosphate + UDP-N-acetylmuramoyl-L-alanyl-D-glutamyl-meso-2,6-diaminopimeloyl-D-alanyl-D-alanine  (cytosol)
   Genes: WP_053058083.1

59. Phospho-N-acetylmuramoyl-pentapeptide-transferase (meso-2,6-diaminopimelate), EC 2.7.8.13
   Undecaprenyl phosphate + UDP-N-acetylmuramoyl-L-alanyl-D-glutamyl-meso-2,6-diaminopimeloyl-D-alanyl-D-alanine => Undecaprenyl-diphospho-N-acetylmuramoyl-L-alanyl-D-glutamyl-meso-2,6-diaminopimeloyl-D-alanyl-D-alanine + UMP  (cytosol)
   Genes: WP_053058082.1

60. UDP-N-acetylglucosamine-N-acetylmuramyl-(pentapeptide)pyrophosphoryl-undecaprenol N-acetylglucosamine transferase, EC 2.4.1.227
   UDP-N-acetyl-D-glucosamine + Undecaprenyl-diphospho-N-acetylmuramoyl-L-alanyl-D-glutamyl-meso-2,6-diaminopimeloyl-D-alanyl-D-alanine => H+ + Undecaprenyl-diphospho-N-acetylmuramoyl-(N-acetylglucosamine)-L-ala-D-glu-meso-2,6-diaminopimeloyl-D-ala-D-ala + UDP  (cytosol)
   Genes: WP_084709675.1

61. Fatty-acid-CoA ligase (decanoate transport via vectoral Co-A coupling)
   ATP [cytosol] + CoA [cytosol] + Decanoate (n-C10:0) [periplasm] + H+ [periplasm] => AMP [cytosol] + Decanoyl-CoA (n-C10:0CoA) [cytosol] + H+ [cytosol] + Diphosphate [cytosol]
   Genes: WP_047865674.1 or WP_047866210.1 or WP_047866214.1

62. Fatty-acid-CoA ligase (dodecanoate transport via vectoral Co-A coupling)
   ATP [cytosol] + CoA [cytosol] + Dodecanoate (n-C12:0) [periplasm] + H+ [periplasm] => AMP [cytosol] + Dodecanoyl-CoA (n-C12:0CoA) [cytosol] + H+ [cytosol] + Diphosphate [cytosol]
   Genes: WP_047865674.1 or WP_047866210.1 or WP_047866214.1

63. Fatty-acid-CoA ligase (tetradecanoate transport via vectoral Co-A coupling)
   ATP [cytosol] + CoA [cytosol] + H+ [periplasm] + Tetradecanoate (n-C14:0) [periplasm] => AMP [cytosol] + H+ [cytosol] + Diphosphate [cytosol] + Tetradecanoyl-CoA (n-C14:0CoA) [cytosol]
   Genes: WP_047865674.1 or WP_047866210.1 or WP_047866214.1

64. Fatty-acid-CoA ligase (tetradecenoate transport via vectoral Co-A coupling)
   ATP [cytosol] + CoA [cytosol] + H+ [periplasm] + Tetradecenoate (n-C14:1) [periplasm] => AMP [cytosol] + H+ [cytosol] + Diphosphate [cytosol] + Tetradecenoyl-CoA (n-C14:1CoA) [cytosol]
   Genes: WP_047865674.1 or WP_047866210.1 or WP_047866214.1

65. Fatty-acid-CoA ligase (hexadecanoate transport via vectoral Co-A coupling)
   ATP [cytosol] + CoA [cytosol] + H+ [periplasm] + Hexadecanoate (n-C16:0) [periplasm] => AMP [cytosol] + H+ [cytosol] + Palmitoyl-CoA (n-C16:0CoA) [cytosol] + Diphosphate [cytosol]
   Genes: WP_047865674.1 or WP_047866210.1 or WP_047866214.1

66. Fatty-acid-CoA ligase (hexadecenoate transport via vectoral Co-A coupling)
   ATP [cytosol] + CoA [cytosol] + H+ [periplasm] + Hexadecenoate (n-C16:1) [periplasm] => AMP [cytosol] + H+ [cytosol] + Hexadecenoyl-CoA (n-C16:1CoA) [cytosol] + Diphosphate [cytosol]
   Genes: WP_047865674.1 or WP_047866210.1 or WP_047866214.1

67. Fatty-acid-CoA ligase (octadecanoate transport via vectoral Co-A coupling)
   ATP [cytosol] + CoA [cytosol] + H+ [periplasm] + Octadecanoate (n-C18:0) [periplasm] => AMP [cytosol] + H+ [cytosol] + Diphosphate [cytosol] + Stearoyl-CoA (n-C18:0CoA) [cytosol]
   Genes: WP_047865674.1 or WP_047866210.1 or WP_047866214.1

68. Fatty-acid-CoA thioesterase (octadecanoate), EC 3.1.2.2
   H2O + Stearoyl-CoA (n-C18:0CoA) => CoA + H+ + Octadecanoate (n-C18:0)  (cytosol)

69. Fatty-acid-CoA ligase (octadecenoate transport via vectoral Co-A coupling)
   ATP [cytosol] + CoA [cytosol] + H+ [periplasm] + Octadecenoate (n-C18:1) [periplasm] => AMP [cytosol] + H+ [cytosol] + Octadecenoyl-CoA (n-C18:1CoA) [cytosol] + Diphosphate [cytosol]
   Genes: WP_047865674.1 or WP_047866210.1 or WP_047866214.1

70. Fatty-acid-CoA ligase (hexanoate transport via vectoral Co-A coupling)
   ATP [cytosol] + CoA [cytosol] + H+ [periplasm] + Hexanoate (n-C6:0) [periplasm] => AMP [cytosol] + H+ [cytosol] + Hexanoyl-CoA (n-C6:0CoA) [cytosol] + Diphosphate [cytosol]
   Genes: WP_047865674.1 or WP_047866210.1 or WP_047866214.1

71. Fatty-acid-CoA ligase (octanoate transport via vectoral Co-A coupling)
   ATP [cytosol] + CoA [cytosol] + H+ [periplasm] + Octanoate (n-C8:0) [periplasm] => AMP [cytosol] + H+ [cytosol] + Octanoyl-CoA (n-C8:0CoA) [cytosol] + Diphosphate [cytosol]
   Genes: WP_047865674.1 or WP_047866210.1 or WP_047866214.1

72. Glucosamine-1-phosphate N-acetyltransferase, EC 2.3.1.157
   Acetyl-CoA + D-Glucosamine 1-phosphate => N-Acetyl-D-glucosamine 1-phosphate + CoA + H+  (cytosol)
   Genes: WP_047864560.1

73. UDP-N-acetylglucosamine diphosphorylase, EC 2.7.7.23
   N-Acetyl-D-glucosamine 1-phosphate + H+ + UTP => Diphosphate + UDP-N-acetyl-D-glucosamine  (cytosol)
   Genes: WP_047864560.1

74. UDP-N-acetylglucosamine 1-carboxyvinyltransferase, EC 2.5.1.7
   Phosphoenolpyruvate + UDP-N-acetyl-D-glucosamine => Phosphate + UDP-N-acetyl-3-O-(1-carboxyvinyl)-D-glucosamine  (cytosol)
   Genes: WP_047864981.1

75. UDP-N-acetylenolpyruvoylglucosamine reductase, EC 1.3.1.98
   H+ + NADPH + UDP-N-acetyl-3-O-(1-carboxyvinyl)-D-glucosamine => NADP+ + UDP-N-acetylmuramate  (cytosol)
   Genes: WP_047864056.1

76. UDP-N-acetylmuramoyl-L-alanine synthetase, EC 6.3.2.8
   L-Alanine + ATP + UDP-N-acetylmuramate => ADP + H+ + Phosphate + UDP-N-acetylmuramoyl-L-alanine  (cytosol)
   Genes: WP_084709674.1

77. UDP-N-acetylmuramoyl-L-alanyl-D-glutamate synthetase, EC 6.3.2.9
   ATP + D-Glutamate + UDP-N-acetylmuramoyl-L-alanine => ADP + H+ + Phosphate + UDP-N-acetylmuramoyl-L-alanyl-D-glutamate  (cytosol)
   Genes: WP_053058081.1

78. UDP-N-acetylmuramoyl-L-alanyl-D-glutamyl-meso-2,6-diaminopimelate synthetase, EC 6.3.2.13
   Meso-2,6-Diaminoheptanedioate + ATP + UDP-N-acetylmuramoyl-L-alanyl-D-glutamate => ADP + H+ + Phosphate + UDP-N-acetylmuramoyl-L-alanyl-D-gamma-glutamyl-meso-2,6-diaminopimelate  (cytosol)
   Genes: WP_047864298.1 or WP_084709661.1

79. Alpha-D-glucose cytidylyltransferase, EC 2.7.7.33
   CTP + D-Glucose 1-phosphate + H+ <=> Diphosphate + CDP-glucose  (cytosol)

80. CDP glucose 4 6 dehydratase, EC 4.2.1.45
   CDP-glucose => H2O + CDP-4-dehydro-6-deoxy-D-glucose  (cytosol)

81. CDP 4 dehydro 6 deoxyglucose reductase
   H+ + NADH + CDP-4-dehydro-6-deoxy-D-glucose => H2O + NAD+ + CDP-4-dehydro-3-6-dideoxy-D-glucose  (cytosol)

82. CDP abequose synthase
   H+ + NADH + CDP-4-dehydro-3-6-dideoxy-D-glucose => NAD+ + CDP-abequose  (cytosol)

83. Glucose-1-phosphate thymidylyltransferase, EC 2.7.7.24
   DTTP + D-Glucose 1-phosphate + H+ => DTDPglucose + Diphosphate  (cytosol)
   Genes: WP_047864322.1 or WP_084709242.1

84. DTDPglucose 4,6-dehydratase, EC 4.2.1.46
   DTDPglucose => DTDP-4-dehydro-6-deoxy-D-glucose + H2O  (cytosol)
   Genes: WP_047864308.1 or WP_053057622.1

85. DTDP-4-dehydrorhamnose 3,5-epimerase, EC 5.1.3.13
   DTDP-4-dehydro-6-deoxy-D-glucose => DTDP-4-dehydro-6-deoxy-L-mannose  (cytosol)
   Genes: WP_047864321.1

86. DTDP-4-dehydrorhamnose reductase, EC 1.1.1.133
   DTDP-4-dehydro-6-deoxy-L-mannose + H+ + NADPH => DTDP-L-rhamnose + NADP+  (cytosol)
   Genes: WP_047864318.1

87. UTP-glucose-1-phosphate uridylyltransferase (irreversible), EC 2.7.7.9
   D-Glucose 1-phosphate + H+ + UTP => Diphosphate + UDPglucose  (cytosol)

88. UDPglucose 6-dehydrogenase, EC 1.1.1.22
   H2O + 2 NAD+ + UDPglucose => 3 H+ + 2 NADH + UDP-D-glucuronate  (cytosol)
   Genes: WP_047864311.1 or WP_084709315.1

89. Glutamine-fructose-6-phosphate transaminase, EC 2.6.1.16
   D-Fructose 6-phosphate + L-Glutamine => D-Glucosamine 6-phosphate + L-Glutamate  (cytosol)
   Genes: WP_047865276.1

90. Phosphoglucosamine mutase, EC 5.4.2.10
   D-Glucosamine 1-phosphate <=> D-Glucosamine 6-phosphate  (cytosol)
   Genes: WP_084709149.1

91. Glutamate racemase, EC 5.1.1.3
   D-Glutamate <=> L-Glutamate  (cytosol)
   Genes: WP_047864973.1

92. Murein D,D-carboxypeptidase (murein5px4p) (periplasm), EC 3.4.16.4
   H2O + Two disacharide linked murein units, pentapeptide crosslinked tetrapeptide (A2pm->D-ala) (middle of chain) => D-Alanine + Two disacharide linked murein units, tetrapeptide corsslinked tetrapeptide (A2pm->D-ala) (middle of chain)  (extracellular space)
   Genes: WP_084709339.1

93. Murein D,D-carboxypeptidase (murein5px4px4p) (periplasm), EC 3.4.16.4
   H2O + Three disacharide linked murein units (pentapeptide crosslinked tetrapeptide (A2pm->D-ala) tetrapeptide corsslinked tetrapeptide (A2pm->D-ala)) (middle of chain) => D-Alanine + Three disacharide linked murein units (tetrapeptide crosslinked tetrapeptide (A2pm->D-ala) & tetrapeptide corsslinked tetrapeptide (A2pm->D-ala)) (middle of chain)  (extracellular space)
   Genes: WP_084709339.1

94. Murein D,D-carboxypeptidase (murein5p5p) (periplasm), EC 3.4.16.4
   H2O + Two linked disacharide pentapeptide murein units (uncrosslinked, middle of chain) => D-Alanine + Two linked disacharide pentapeptide and tetrapeptide murein units (uncrosslinked, middle of chain)  (extracellular space)
   Genes: WP_084709339.1

95. Murein D,D-carboxypeptidase (murein5p4p) (periplasm), EC 3.4.16.4
   H2O + Two linked disacharide pentapeptide and tetrapeptide murein units (uncrosslinked, middle of chain) => D-Alanine + Two linked disacharide tetrapeptide murein units (uncrosslinked, middle of chain)  (extracellular space)
   Genes: WP_084709339.1

96. Murein D,D-carboxypeptidase (murein5p3p) (periplasm), EC 3.4.16.4
   H2O + Two linked disacharide pentapeptide and tripeptide murein units (uncrosslinked, middle of chain) => D-Alanine + Two linked disacharide tetrapeptide and tripeptide murein units (uncrosslinked, middle of chain)  (extracellular space)
   Genes: WP_084709339.1

97. Myo-inositol 1-phosphatase, EC 3.1.3.25
   H2O + 1D-myo-Inositol 1-phosphate => Myo-Inositol + Phosphate  (cytosol)
   Genes: WP_047866468.1

98. O-antigen Acetyl-Transferase
   Acetyl-CoA + Undecaprenyl diphosphate galactose-rhamnose-mannose-abequose => CoA + Undecaprenyl diphosphate galactose-rhamnose-mannose-abequose-acetyl  (cytosol)

99. Undecaprenyl-diphosphatase
   H2O + Undecaprenyl diphosphate => H+ + Phosphate + Undecaprenyl phosphate  (cytosol)
   Genes: WP_084709614.1

100. GDP-mannose phyrophosphatase, EC 3.6.1.21
   GDP-D-mannose + H2O => GMP + 2 H+ + D-Mannose 1-phosphate  (cytosol)

101. Mannose-1-phosphate guanylyltransferase (GDP), EC 2.7.7.22
   GDP + H+ + D-Mannose 1-phosphate => GDP-D-mannose + Phosphate  (cytosol)
   Genes: WP_047864978.1 or WP_047866170.1 or WP_047866386.1

Genes: WP_047865886.1, WP_047863846.1, WP_047865838.1, WP_047866199.1, WP_047865836.1, WP_047866527.1, WP_084709538.1, WP_047865248.1, WP_047866191.1, WP_047865674.1, WP_047866210.1, WP_047866214.1, WP_047864560.1, WP_047864322.1, WP_084709242.1, WP_047865276.1, WP_047864973.1, WP_047864978.1, WP_047866170.1, WP_047866386.1, WP_084709339.1, WP_047866468.1, WP_053058082.1, WP_084709149.1, WP_047864321.1, WP_047864318.1, WP_047864308.1, WP_053057622.1, WP_047864298.1, WP_084709661.1, WP_047864981.1, WP_084709675.1, WP_053058081.1, WP_084709674.1, WP_047864056.1, WP_084709614.1, WP_047864311.1, WP_084709315.1, WP_053058083.1